One subsystem of AGORA 1.03 Listeria monocytogenes SLCC 7179, a genome-scale metabolic model of Listeria monocytogenes SLCC 7179: 8 reactions and 7 genes.

1. Acetyl-L,L-diaminopimelate aminotransferase
   2-Oxoglutarate + N6-Acetyl-LL-2,6-diaminoheptanedioate <-> N Acetyl L 2 amino 6 oxopimelate + L-glutamate(1-)  (cytosol)
   Genes: 879090.7.peg.992

2. N-acetyl-L,L-diaminopimelate deacetylase irreversible
   Water + N6-Acetyl-LL-2,6-diaminoheptanedioate -> LL-2,6-Diaminoheptanedioate + acetate  (cytosol)
   Genes: 879090.7.peg.998

3. diaminopimelate epimerase, EC 5.1.1.7
   LL-2,6-Diaminoheptanedioate <-> meso-2,6-Diaminoheptanedioate  (cytosol)
   Genes: 879090.7.peg.1996

4. diaminopimelate decarboxylase, EC 4.1.1.20
   meso-2,6-Diaminoheptanedioate + proton -> carbon dioxide + L-lysinium(1+)  (cytosol)
   Genes: 879090.7.peg.1929

5. lysine decarboxylase, EC 4.1.1.18
   proton + L-lysinium(1+) -> 1,5-Diaminopentane + carbon dioxide  (cytosol)
   Genes: 879090.7.peg.2680

6. dihydrodipicolinate synthase
   L-Aspartate 4-semialdehyde + pyruvate -> 2,3-Dihydrodipicolinate + 2 Water + proton  (cytosol)
   Genes: 879090.7.peg.1409

7. dihydrodipicolinate reductase (NADPH), EC 1.3.1.26
   2,3-Dihydrodipicolinate + proton + Nicotinamide adenine dinucleotide phosphate - reduced -> Nicotinamide adenine dinucleotide phosphate + 2,3,4,5-Tetrahydrodipicolinate  (cytosol)
   Genes: 879090.7.peg.1882

8. L-2-Amino-6-oxopimelate conversion to 2,3,4,5-Tetrahydrodipicolinate (spontaneous)
   L-2-Amino-6-oxopimelate -> Water + proton + 2,3,4,5-Tetrahydrodipicolinate  (cytosol)

Subsystem: Lysine metabolism